One subsystem of 1382925.3 (emmamglass/reconstructor), a genome-scale metabolic model of Helicobacter pylori oki673: 19 reactions and 18 genes.
The model file names no subsystems; reactions are grouped by the subsystem or pathway that their identifiers have in BiGG, VMH, KEGG or MetaCyc, so a group may be only a fragment of its pathway.
Identifiers like hpyg:HPOKI673_08040 are KEGG genes, often of other species, which seem to stand in for this genome's matching genes.

1. 2-Dehydro-3-deoxy-D-octonate-8-phosphate, EC 2.5.1.55, 4.1.2.16
   Phosphoenolpyruvate + D-Arabinose5-phosphate + H2O => 3-Deoxy-D-manno-octulosonate8-phosphate + Phosphate  (cytosol)
   Genes: hpyg:HPOKI673_08040

2. 3-Deoxy-Manno-Octulosonate-8-Phosphatase, EC 3.1.3.45
   H2O + 3-Deoxy-D-manno-octulosonate8-phosphate => KDO + Phosphate  (cytosol)
   Genes: hpye:HPOKI154_00100

3. CTP:3-deoxy-D-manno-octulosonate cytidylyltransferase, EC 2.7.7.38
   CTP + KDO => CMP-KDO + PPi + H+  (cytosol)
   Genes: hpye:HPOKI154_01265

4. Cmp-3-Deoxy-D-Manno-Oct-2-Ulosonate:(Kdo)-Lipid Iva 3-Deoxy-D-Manno-Oct-2-Ulosonate Transferase, EC 2.4.99.13
   CMP-KDO + KDO-lipid IV(A) <=> kdo2-lipid iva + CMP + H+  (cytosol)
   Genes: hpyg:HPOKI673_04870 or aace:A0U92_05830 or hhl:Halha_2401

5. LAUROYLACYLTRAN-RXN, EC 2.3.1.-, 2.3.1.241
   kdo2-lipid iva + Dodecanoyl-ACP <=> Lauroyl-KDO2-lipid IV(A) + ACP  (cytosol)
   Genes: hpye:HPOKI154_01525

6. (3R)-3-Hydroxymyristoyl-[Acyl-Carrier Protein]:Udp-3-O-[(3R)-3-Hydroxymyristoyl]-Alpha-D-Glucosamine N-Acetyltransferase, EC 2.3.1.191
   ACP + UDP-2,3-bis(3-hydroxytetradecanoyl)glucosamine <=> UDP-3-O-(beta-hydroxymyristoyl)-D-glucosamine + HMA  (cytosol)
   Genes: hpye:HPOKI154_01055

7. LpxC deacetylase, EC 3.5.1.108
   UDP-3-O-(beta-hydroxymyristoyl)-N-acetylglucosamine + H2O <=> UDP-3-O-(beta-hydroxymyristoyl)-D-glucosamine + Acetate  (cytosol)
   Genes: hpyg:HPOKI673_02080

8. (R)-3-Hydroxytetradecanoly-[Acyl-Carrier-Protein]:Udp-N-Acetyl-Glucosamine 3-O-(3-Hydroxytetradecanoyl)Transferase, EC 2.3.1.129
   UDP-N-acetylglucosamine + H+ + HMA <=> UDP-3-O-(beta-hydroxymyristoyl)-N-acetylglucosamine + ACP  (cytosol)
   Genes: hpyd:HPOKI128_07050

9. Cmp-3-Deoxy-D-Manno-Oct-2-Ulosonate:Lipid Iva 3-Deoxy-D-Manno-Oct-2-Ulosonate Transferase, EC 2.4.99.12
   Lipid IV(A) + CMP-KDO <=> KDO-lipid IV(A) + CMP + H+  (cytosol)
   Genes: hpyg:HPOKI673_04870 or aace:A0U92_05830 or hhl:Halha_2401

10. Udp-2,3-Diacylglucosamine Pyrophosphatase, EC 3.6.1.54
   UDP-2,3-bis(3-hydroxytetradecanoyl)glucosamine + H2O => Lipid X + 2 H+ + UMP  (cytosol)
   Genes: hpyg:HPOKI673_05250

11. Udp-2,3-Bis(3-Hydroxytetradecanoyl)Glucosamine:2,3-Bis-(3-Hydroxytetradecanoyl)-Alpha-D-Glucosaminyl-1-Phosphate 2,3-Bis(3-Hydroxytetradecanoyl)-Glucosaminyltransferase, EC 2.4.1.182
   UDP-2,3-bis(3-hydroxytetradecanoyl)glucosamine + Lipid X <=> Lipid A disaccharide + UDP  (cytosol)
   Genes: bacc:BRDCF_p905 or hpye:HPOKI154_04420

12. Lipid-A 4'-Kinase, EC 2.7.1.130
   ATP + Lipid A disaccharide <=> ADP + H+ + Lipid IV(A)  (cytosol)
   Genes: hpyg:HPOKI673_01760

13. sedoheptulose 7-phosphate isomerase, EC 5.3.1.28
   Sedoheptulose7-phosphate <=> D-Glycero-D-manno-heptose7-phosphate  (cytosol)
   Genes: hpye:HPOKI154_04370

14. D-glycero-D-manno-heptose 7-phosphate kinase, EC 2.7.1.167
   ATP + D-Glycero-D-manno-heptose7-phosphate <=> D-Glycero-D-manno-heptose1-7-bisphosphate + ADP + H+  (cytosol)
   Genes: hpye:HPOKI154_04375

15. D-Glycero-Beta-D-Manno-Heptose 1,7-Bisphosphate 7-Phosphohydrolase, EC 3.1.3.82
   H2O + D-Glycero-D-manno-heptose1-7-bisphosphate <=> Phosphate + D-Glycero-D-manno-heptose1-phosphate  (cytosol)
   Genes: hpyg:HPOKI673_04365

16. D-glycero-D-manno-hepose 1-phosphate adenyltransferase, EC 2.7.7.70
   D-Glycero-D-manno-heptose1-phosphate + ATP => PPi + ADP-D-glycero-D-manno-heptose  (cytosol)
   Genes: hpye:HPOKI154_04375

17. ADP-D-glycero-D-manno-heptose 6-epimerase, EC 5.1.3.20
   ADP-D-glycero-D-manno-heptose <=> ADP-L-glycero-D-manno-heptose  (cytosol)
   Genes: hpyg:HPOKI673_04360

18. D-glycero-alpha-D-manno-heptose 7-phosphate aldose-ketose-isomerase, EC 5.3.1.28
   Sedoheptulose7-phosphate <=> (5R)-5-[(1R)-1-hydroxy-2-(phosphonatooxy)ethyl]-alpha-D-lyxopyranose  (cytosol)
   Genes: hpye:HPOKI154_04370

19. D-Glycero-Alpha-D-Manno-Heptose 1,7-Bisphosphate 7-Phosphohydrolase, EC 3.1.3.83
   (5R)-5-[(1R)-1-hydroxy-2-(phosphonatooxy)ethyl]-1-O-phosphonato-alpha-D-lyxopyranose + H2O <=> 1-O-phosphonato-D-glycero-alpha-D-manno-heptopyranose + Phosphate  (cytosol)
   Genes: hpyg:HPOKI673_04365

Subsystem: Lipopolysaccharide biosynthesis